Valine, leucine, and isoleucine metabolism in Porphyromonas asaccharolytica DSM 20707
Subsystem of KBase model GCF_000212375.1, a genome-scale metabolic model of Porphyromonas asaccharolytica DSM 20707. It holds 3 reactions and 1 gene.
The model file names no subsystems; reactions are grouped by the subsystem or pathway that their identifiers have in BiGG, VMH, KEGG or MetaCyc, so a group may be only a fragment of its pathway.

1. 3-Hydroxy-2-methylpropanoate:NAD+ oxidoreductase (rxn01480_c0), EC 1.1.1.31
   NAD + 3-Hydroxyisobutyrate ⇌ NADH + H+ + 3-Oxo-2-methylpropanoate  (cytosol)
   Genes: PORAS_RS08230

2. 3-isopropylmalate dehydrogenase (rxn13022_c0)
   NAD + 2-Isopropylmalate → NADH + CO2 + 4MOP  (cytosol)

3. acyl-CoA dehydrogenase (isovaleryl-CoA) (rxn13659_c0), EC 1.3.99.10
   NADH + H+ + Dimethylacryloyl-CoA → NAD + Isovaleryl-CoA  (cytosol)